Generated by homology with MetaCyc database (JunGeng/Microbiota-D3): glycogen degradation I
Organism: an organism or community that the file does not name
4 reactions and 7 genes.

1. phosphoglucomutase;alpha-phosphoglucomutase (PHOSPHOGLUCMUT-RXN), EC 5.4.2.2
   alpha-D-glucopyranose 1-phosphate ⇌ D-glucose-6-phosphate  (system)
   Genes: WP_003502639.1
   Rhea 23539; KEGG R00959

2. glucokinase;alpha-D-glucopyranose 6-kinase;ATP:D-glucose 6-phosphotransferase;hexokinase (GLUCOKIN-RXN), EC 2.7.1.1, 2.7.1.2
   ATP + D-Glucose → ADP + D-glucose-6-phosphate + H+  (system)
   Genes: WP_003497369.1 or WP_003502033.1 or WP_003503294.1 or WP_003503883.1
   Rhea 17825; KEGG R01786, R00299

3. maltodextrin glucosidase (RXN0-5183), EC 3.2.1.20
   maltotriose + H2O → D-Glucose + Maltose  (system)
   Genes: WP_003504849.1
   Rhea 27971; KEGG R05196

4. amylomaltase;maltotriose alpha-1,4-glucanotransferase;maltotriose 4-alpha-glucanotransferase;maltotriose alpha-1,4-D-glucanotransferase (AMYLOMALT-RXN), EC 2.4.1.25
   D-Glucose + maltotetraose ⇌ Maltose + maltotriose  (system)
   Genes: WP_003497986.1

Genes: WP_003497369.1, WP_003502033.1, WP_003503294.1, WP_003503883.1, WP_003504849.1, WP_003497986.1, WP_003502639.1